43770.575 (emmamglass/Bacterial_Pathogens_GENRE_Database): Glycolysis / Gluconeogenesis
Organism: Corynebacterium striatum
28 reactions and 40 genes.
The model file names no subsystems; reactions are grouped by the subsystem or pathway that their identifiers have in BiGG, VMH, KEGG or MetaCyc, so a group may be only a fragment of its pathway.
Identifiers like beba:BWI17_13875 are KEGG genes, often of other species, which seem to stand in for this genome's matching genes.

- 3-Phosphoglycerate <=> 2-Phospho-D-glycerate in the cytosol. 2-Phospho-D-glycerate 2,3-phosphomutase (EC 5.4.2.1, 5.4.2.11, 5.4.2.12), encoded by beba:BWI17_13875 or cstr:CBE89_12130 or mse:Msed_0773.
- 2-Phospho-D-glycerate <=> H2O + Phosphoenolpyruvate in the cytosol. 14-3-2-protein (EC 4.2.1.11), encoded by cstr:CBE89_09035.
- Oxaloacetate + GTP <=> CO2 + GDP + Phosphoenolpyruvate in the cytosol. Gtp:Oxaloacetate Carboxy-Lyase (Adding Gtp;Phosphoenolpyruvate-Forming) (EC 4.1.1.32), encoded by cstr:CBE89_02165.
- ADP + Phosphoenolpyruvate + H+ <=> ATP + Pyruvate in the cytosol. ATP:pyruvate 2-O-phosphotransferase (EC 2.7.1.40), encoded by cstr:CBE89_05355.
- NAD + L-Lactate <=> NADH + Pyruvate + H+ in the cytosol. (S)-Lactate:NAD+ oxidoreductase (EC 1.1.1.27), encoded by cstr:CBE89_01975 or csp:WM42_0003.
- Pyruvate + TPP + H+ => 2-Hydroxyethyl-ThPP + CO2 in the cytosol. pyruvate dehydrogenase E1 component alpha subunit (EC 1.2.4.1, 2.2.1.6, 4.1.1.1), encoded by cstr:CBE89_04675 or cstr:CBE89_07880 or cstr:CBE89_07875 or csp:WM42_0718.
- Lipoamide + 2-Hydroxyethyl-ThPP <=> TPP + S-Acetyldihydrolipoamide in the cytosol. 2-(alpha-Hydroxyethyl)thiamine diphosphate:lipoamide (EC 1.2.4.1), encoded by cstr:CBE89_04675.
- Glucose-1-phosphate <=> D-glucose-6-phosphate in the cytosol. Phosphoglucomutase (EC 5.4.2.2, 5.4.2.5), encoded by salx:SALLE_v1c03860 or cstr:CBE89_03285.
- D-glucose-6-phosphate <=> beta-D-Glucose 6-phosphate in the cytosol. Glucose-6-Phosphate Isomerase (EC 5.1.3.15, 5.3.1.9), encoded by splb:SFPGR_17730 or cstr:CBE89_09520 or ica:Intca_2512.
- beta-D-Glucose + ATP <=> ADP + H+ + beta-D-Glucose 6-phosphate in the cytosol. Glucokinase (EC 2.7.1.1, 2.7.1.2), encoded by cstr:CBE89_04990 or lfb:C1X05_09300.
- beta-D-Glucose 6-phosphate <=> D-fructose-6-phosphate in the cytosol. Glucose-6-Phosphate Isomerase (EC 5.3.1.9), encoded by cstr:CBE89_09520 or ica:Intca_2512.
- H2O + Glucose-1-phosphate => Phosphate + ALPHA-D-GLUCOSE in the cytosol. Alpha-D-Glucose-1-Phosphate Phosphohydrolase (EC 3.1.3.10), encoded by kbs:EPA93_12790 or ngv:CDO52_24030.
- ATP + ALPHA-D-GLUCOSE <=> 6-O-phosphonato-alpha-D-glucopyranose + ADP + H+ in the cytosol. ATP:alpha-D-glucose 6-phosphotransferase (EC 2.7.1.1, 2.7.1.2), encoded by cstr:CBE89_04990 or lfb:C1X05_09300.
- 6-O-phosphonato-alpha-D-glucopyranose <=> 6-O-phosphonato-beta-D-fructofuranose in the cytosol. RXN-6182 (EC 5.3.1.9), encoded by cstr:CBE89_09520 or ica:Intca_2512.
- H2O + 1,6-di-O-phosphonato-beta-D-fructofuranose <=> Phosphate + 6-O-phosphonato-beta-D-fructofuranose in the cytosol. D-fructose 1,6-diphosphatase (EC 3.1.3.11), encoded by cstr:CBE89_08895.
- ATP + 6-O-phosphonato-beta-D-fructofuranose <=> ADP + H+ + 1,6-di-O-phosphonato-beta-D-fructofuranose in the cytosol. 6-phosphofructokinase (EC 2.7.1.11), encoded by cstr:CBE89_07955.
- 1,6-di-O-phosphonato-beta-D-fructofuranose <=> Glycerone-phosphate + Glyceraldehyde3-phosphate in the cytosol. 1,6-Diphosphofructose aldolase (EC 4.1.2.13), encoded by cstr:CBE89_02465.
- Glyceraldehyde3-phosphate <=> Glycerone-phosphate in the cytosol. Triosephosphate Isomerase (EC 5.3.1.1), encoded by pdl:Pyrde_0049 or cstr:CBE89_07500.
- NAD + Phosphate + Glyceraldehyde3-phosphate <=> NADH + H+ + 1,3-Bisphospho-D-glycerate in the cytosol. 3-phosphoglyceraldehyde dehydrogenase (EC 1.2.1.12, 1.2.1.59), encoded by cstr:CBE89_09150 or cstr:CBE89_07510.
- ATP + 3-Phosphoglycerate <=> ADP + 1,3-Bisphospho-D-glycerate in the cytosol. 3-PGK (EC 2.7.2.3), encoded by cstr:CBE89_07505.
- ALPHA-D-GLUCOSE => 6-O-phosphonato-alpha-D-glucopyranose in the cytosol. Polyphosphate:D-glucose 6-phosphotransferase (EC 2.7.1.63), encoded by cstr:CBE89_06305.
- Dihydrolipoamide-E + NAD <=> NADH + H+ + Enzyme N6-(lipoyl)lysine in the cytosol. Enzyme N6-(Dihydrolipoyl)Lysine:Nad+ Oxidoreductase; Dihydrolipoyl Dehydrogenase (EC 1.8.1.4), encoded by cthm:CFE_2278 or cstr:CBE89_12460 or lil:LA_2115 or dod:DCS32_12455 or fpf:DCC35_00095.
- Oxaloacetate + ITP => CO2 + Phosphoenolpyruvate + IDP in the cytosol. Itp:Oxaloacetate Carboxy-Lyase (Adding Itp; Phosphoenolpyruvate-Forming) (EC 4.1.1.32), encoded by cstr:CBE89_02165.
- D-Glucose <=> beta-D-Glucose in the cytosol. Aldose 1-epimerase (EC 5.1.3.3), encoded by cstr:CBE89_10665.
- beta-D-Glucose => beta-D-Glucose 6-phosphate in the cytosol. Polyphosphate:D-glucose 6-phosphotransferase (EC 2.7.1.63), encoded by cstr:CBE89_06305.
- Ethanol + NAD <=> NADH + H+ + Acetaldehyde in the cytosol. ALCOHOL-DEHYDROG-RXN (EC 1.1.1.1, 1.1.1.71), encoded by hya:HY04AAS1_1631 or cee:CENDO_04025.
- H2O + NADP + Acetaldehyde <=> NADPH + Acetate + 2 H+ in the cytosol. Aldehyde Dehydrogenase, Putative / Antiquitin, Putative (EC 1.2.1.3, 1.2.1.4, 1.2.1.5), encoded by cstr:CBE89_02380.
- H2O + NAD + Acetaldehyde <=> NADH + Acetate + 2 H+ in the cytosol. Aldehyde Dehydrogenase, Putative (Aldh) (EC 1.2.1.3, 1.2.1.5), encoded by bme:BMEII0141.

Genes: splb:SFPGR_17730, cstr:CBE89_09520, ica:Intca_2512, cstr:CBE89_04990, lfb:C1X05_09300, beba:BWI17_13875, cstr:CBE89_12130, mse:Msed_0773, salx:SALLE_v1c03860, cstr:CBE89_03285, kbs:EPA93_12790, ngv:CDO52_24030, cstr:CBE89_01975, csp:WM42_0003, pdl:Pyrde_0049, cstr:CBE89_07500, cstr:CBE89_09035, cstr:CBE89_04675, cstr:CBE89_07880, cstr:CBE89_07875, csp:WM42_0718, cstr:CBE89_07505, cthm:CFE_2278, cstr:CBE89_12460, lil:LA_2115, dod:DCS32_12455, fpf:DCC35_00095, cstr:CBE89_02465, cstr:CBE89_02165, cstr:CBE89_10665, cstr:CBE89_08895, cstr:CBE89_02380, cstr:CBE89_09150, cstr:CBE89_07510, cstr:CBE89_07955, hya:HY04AAS1_1631, cee:CENDO_04025, bme:BMEII0141, cstr:CBE89_05355, cstr:CBE89_06305